264.27 (emmamglass/Bacterial_Pathogens_GENRE_Database): beta-Alanine metabolism
Organism: Francisella tularensis subsp. novicida
4 reactions and 5 genes.
The model file names no subsystems; reactions are grouped by the subsystem or pathway that their identifiers have in BiGG, VMH, KEGG or MetaCyc, so a group may be only a fragment of its pathway.
The model names genes by KEGG entries, such as dex:HWD60_13890. These are probably homologs, not this organism's own genes.

1. 3-Hydroxypropionyl-CoA hydro-lyase (rxn32064_c), EC 4.2.1.116, 4.2.1.17
   3-Hydroxypropanoyl-CoA <=> Acrylyl-CoA + H2O  (cytosol)
   Genes: dex:HWD60_13890

2. L-Aspartate 1-Carboxy-Lyase (Beta-Alanine-Forming) (rxn00346_c), EC 4.1.1.11, 4.1.1.15
   L-Aspartate + H+ => beta-Alanine + CO2  (cytosol)
   Genes: fcf:FNFX1_1742 or fth:FTH_0675

3. 3-aminopropanal:NAD+ oxidoreductase (rxn31895_c), EC 1.2.1.-, 1.2.1.19, 1.2.1.3
   3-Aminopropanal + H2O + NAD <=> NADH + 2 H+ + beta-Alanine  (cytosol)
   Genes: ftn:FTN_0963

4. Pantoate:Beta-Alanine Ligase (Amp-Forming) (rxn35352_c), EC 6.3.2.1
   Pantoate + ATP + beta-Alanine => PPi + AMP + 2 H+ + PAN  (cytosol)
   Genes: ftd:AS84_1160